Carnitine O-palmitoyltransferase 2, mitochondrial (gene CPT2, UniProt P23786, HMDBP00311, locus 1p32); also called CPT II, Carnitine palmitoyltransferase II (part 26 of 26)

Organism: Homo sapiens

Associated metabolites:
TG(20:5(5Z,8Z,11Z,14Z,17Z)/18:3(9Z,12Z,15Z)/O-18:0); TG(20:5(5Z,8Z,11Z,14Z,17Z)/18:4(6Z,9Z,12Z,15Z)/20:5(5Z,8Z,11Z,14Z,17Z)); TG(20:5(5Z,8Z,11Z,14Z,17Z)/18:4(6Z,9Z,12Z,15Z)/22:5(7Z,10Z,13Z,16Z,19Z)); TG(20:5(5Z,8Z,11Z,14Z,17Z)/18:4(6Z,9Z,12Z,15Z)/22:6(4Z,7Z,10Z,13Z,16Z,19Z)); TG(20:5(5Z,8Z,11Z,14Z,17Z)/18:4(6Z,9Z,12Z,15Z)/O-18:0); TG(20:5(5Z,8Z,11Z,14Z,17Z)/20:4(8Z,11Z,14Z,17Z)/20:5(5Z,8Z,11Z,14Z,17Z)); TG(20:5(5Z,8Z,11Z,14Z,17Z)/20:4(8Z,11Z,14Z,17Z)/22:5(7Z,10Z,13Z,16Z,19Z)); TG(20:5(5Z,8Z,11Z,14Z,17Z)/20:4(8Z,11Z,14Z,17Z)/22:6(4Z,7Z,10Z,13Z,16Z,19Z)); TG(20:5(5Z,8Z,11Z,14Z,17Z)/20:4(8Z,11Z,14Z,17Z)/O-18:0); TG(20:5(5Z,8Z,11Z,14Z,17Z)/20:5(5Z,8Z,11Z,14Z,17Z)/20:5(5Z,8Z,11Z,14Z,17Z)); TG(20:5(5Z,8Z,11Z,14Z,17Z)/20:5(5Z,8Z,11Z,14Z,17Z)/22:5(7Z,10Z,13Z,16Z,19Z)); TG(20:5(5Z,8Z,11Z,14Z,17Z)/20:5(5Z,8Z,11Z,14Z,17Z)/22:6(4Z,7Z,10Z,13Z,16Z,19Z)); TG(20:5(5Z,8Z,11Z,14Z,17Z)/20:5(5Z,8Z,11Z,14Z,17Z)/O-18:0); TG(20:5(5Z,8Z,11Z,14Z,17Z)/22:5(7Z,10Z,13Z,16Z,19Z)/20:5(5Z,8Z,11Z,14Z,17Z)); TG(20:5(5Z,8Z,11Z,14Z,17Z)/22:5(7Z,10Z,13Z,16Z,19Z)/22:5(7Z,10Z,13Z,16Z,19Z)); TG(20:5(5Z,8Z,11Z,14Z,17Z)/22:5(7Z,10Z,13Z,16Z,19Z)/22:6(4Z,7Z,10Z,13Z,16Z,19Z)); TG(20:5(5Z,8Z,11Z,14Z,17Z)/22:5(7Z,10Z,13Z,16Z,19Z)/O-18:0); TG(20:5(5Z,8Z,11Z,14Z,17Z)/22:6(4Z,7Z,10Z,13Z,16Z,19Z)/20:5(5Z,8Z,11Z,14Z,17Z)); TG(20:5(5Z,8Z,11Z,14Z,17Z)/22:6(4Z,7Z,10Z,13Z,16Z,19Z)/22:5(7Z,10Z,13Z,16Z,19Z)); TG(20:5(5Z,8Z,11Z,14Z,17Z)/22:6(4Z,7Z,10Z,13Z,16Z,19Z)/22:6(4Z,7Z,10Z,13Z,16Z,19Z)); TG(20:5(5Z,8Z,11Z,14Z,17Z)/22:6(4Z,7Z,10Z,13Z,16Z,19Z)/O-18:0); TG(20:5(5Z,8Z,11Z,14Z,17Z)/O-18:0/20:5(5Z,8Z,11Z,14Z,17Z)); TG(20:5(5Z,8Z,11Z,14Z,17Z)/O-18:0/22:5(7Z,10Z,13Z,16Z,19Z)); TG(20:5(5Z,8Z,11Z,14Z,17Z)/O-18:0/22:6(4Z,7Z,10Z,13Z,16Z,19Z)); TG(22:5(7Z,10Z,13Z,16Z,19Z)/14:0/22:5(7Z,10Z,13Z,16Z,19Z)); TG(22:5(7Z,10Z,13Z,16Z,19Z)/14:0/22:6(4Z,7Z,10Z,13Z,16Z,19Z)); TG(22:5(7Z,10Z,13Z,16Z,19Z)/14:0/O-18:0); TG(22:5(7Z,10Z,13Z,16Z,19Z)/15:0/22:5(7Z,10Z,13Z,16Z,19Z)); TG(22:5(7Z,10Z,13Z,16Z,19Z)/15:0/22:6(4Z,7Z,10Z,13Z,16Z,19Z)); TG(22:5(7Z,10Z,13Z,16Z,19Z)/15:0/O-18:0); TG(22:5(7Z,10Z,13Z,16Z,19Z)/16:0/O-18:0); TG(22:5(7Z,10Z,13Z,16Z,19Z)/18:0/22:5(7Z,10Z,13Z,16Z,19Z)); TG(22:5(7Z,10Z,13Z,16Z,19Z)/18:0/22:6(4Z,7Z,10Z,13Z,16Z,19Z)); TG(22:5(7Z,10Z,13Z,16Z,19Z)/18:0/O-18:0); TG(22:5(7Z,10Z,13Z,16Z,19Z)/20:0/22:5(7Z,10Z,13Z,16Z,19Z)); TG(22:5(7Z,10Z,13Z,16Z,19Z)/20:0/22:6(4Z,7Z,10Z,13Z,16Z,19Z)); TG(22:5(7Z,10Z,13Z,16Z,19Z)/20:0/O-18:0); TG(22:5(7Z,10Z,13Z,16Z,19Z)/22:0/22:5(7Z,10Z,13Z,16Z,19Z)); TG(22:5(7Z,10Z,13Z,16Z,19Z)/22:0/22:6(4Z,7Z,10Z,13Z,16Z,19Z)); TG(22:5(7Z,10Z,13Z,16Z,19Z)/22:0/O-18:0); TG(22:5(7Z,10Z,13Z,16Z,19Z)/24:0/22:5(7Z,10Z,13Z,16Z,19Z)); TG(22:5(7Z,10Z,13Z,16Z,19Z)/24:0/22:6(4Z,7Z,10Z,13Z,16Z,19Z)); TG(22:5(7Z,10Z,13Z,16Z,19Z)/24:0/O-18:0); TG(22:5(7Z,10Z,13Z,16Z,19Z)/14:1(9Z)/22:5(7Z,10Z,13Z,16Z,19Z)); TG(22:5(7Z,10Z,13Z,16Z,19Z)/14:1(9Z)/22:6(4Z,7Z,10Z,13Z,16Z,19Z)); TG(22:5(7Z,10Z,13Z,16Z,19Z)/14:1(9Z)/O-18:0); TG(22:5(7Z,10Z,13Z,16Z,19Z)/16:1(9Z)/22:5(7Z,10Z,13Z,16Z,19Z)); TG(22:5(7Z,10Z,13Z,16Z,19Z)/16:1(9Z)/22:6(4Z,7Z,10Z,13Z,16Z,19Z)); TG(22:5(7Z,10Z,13Z,16Z,19Z)/16:1(9Z)/O-18:0); TG(22:5(7Z,10Z,13Z,16Z,19Z)/18:1(11Z)/22:5(7Z,10Z,13Z,16Z,19Z)); TG(22:5(7Z,10Z,13Z,16Z,19Z)/18:1(11Z)/22:6(4Z,7Z,10Z,13Z,16Z,19Z)); TG(22:5(7Z,10Z,13Z,16Z,19Z)/18:1(11Z)/O-18:0); TG(22:5(7Z,10Z,13Z,16Z,19Z)/18:1(9Z)/O-18:0); TG(22:5(7Z,10Z,13Z,16Z,19Z)/20:1(11Z)/22:5(7Z,10Z,13Z,16Z,19Z)); TG(22:5(7Z,10Z,13Z,16Z,19Z)/20:1(11Z)/22:6(4Z,7Z,10Z,13Z,16Z,19Z)); TG(22:5(7Z,10Z,13Z,16Z,19Z)/20:1(11Z)/O-18:0); TG(22:5(7Z,10Z,13Z,16Z,19Z)/20:3(5Z,8Z,11Z)/22:5(7Z,10Z,13Z,16Z,19Z)); TG(22:5(7Z,10Z,13Z,16Z,19Z)/20:3(5Z,8Z,11Z)/22:6(4Z,7Z,10Z,13Z,16Z,19Z)); TG(22:5(7Z,10Z,13Z,16Z,19Z)/20:3(5Z,8Z,11Z)/O-18:0); TG(22:5(7Z,10Z,13Z,16Z,19Z)/22:1(13Z)/22:5(7Z,10Z,13Z,16Z,19Z)); TG(22:5(7Z,10Z,13Z,16Z,19Z)/22:1(13Z)/22:6(4Z,7Z,10Z,13Z,16Z,19Z)); TG(22:5(7Z,10Z,13Z,16Z,19Z)/22:1(13Z)/O-18:0); TG(22:5(7Z,10Z,13Z,16Z,19Z)/24:1(15Z)/22:5(7Z,10Z,13Z,16Z,19Z)); TG(22:5(7Z,10Z,13Z,16Z,19Z)/24:1(15Z)/22:6(4Z,7Z,10Z,13Z,16Z,19Z)); TG(22:5(7Z,10Z,13Z,16Z,19Z)/24:1(15Z)/O-18:0); TG(22:5(7Z,10Z,13Z,16Z,19Z)/18:2(9Z,12Z)/O-18:0); TG(22:5(7Z,10Z,13Z,16Z,19Z)/18:3(6Z,9Z,12Z)/22:5(7Z,10Z,13Z,16Z,19Z)); TG(22:5(7Z,10Z,13Z,16Z,19Z)/18:3(6Z,9Z,12Z)/22:6(4Z,7Z,10Z,13Z,16Z,19Z)); TG(22:5(7Z,10Z,13Z,16Z,19Z)/18:3(6Z,9Z,12Z)/O-18:0); TG(22:5(7Z,10Z,13Z,16Z,19Z)/20:2n6/22:5(7Z,10Z,13Z,16Z,19Z)); TG(22:5(7Z,10Z,13Z,16Z,19Z)/20:2n6/22:6(4Z,7Z,10Z,13Z,16Z,19Z)); TG(22:5(7Z,10Z,13Z,16Z,19Z)/20:2n6/O-18:0); TG(22:5(7Z,10Z,13Z,16Z,19Z)/20:3n6/22:5(7Z,10Z,13Z,16Z,19Z)); TG(22:5(7Z,10Z,13Z,16Z,19Z)/20:3n6/22:6(4Z,7Z,10Z,13Z,16Z,19Z)); TG(22:5(7Z,10Z,13Z,16Z,19Z)/20:3n6/O-18:0); TG(22:5(7Z,10Z,13Z,16Z,19Z)/20:4(5Z,8Z,11Z,14Z)/O-18:0); TG(22:5(7Z,10Z,13Z,16Z,19Z)/22:2(13Z,16Z)/22:5(7Z,10Z,13Z,16Z,19Z)); TG(22:5(7Z,10Z,13Z,16Z,19Z)/22:2(13Z,16Z)/22:6(4Z,7Z,10Z,13Z,16Z,19Z)); TG(22:5(7Z,10Z,13Z,16Z,19Z)/22:2(13Z,16Z)/O-18:0); TG(22:5(7Z,10Z,13Z,16Z,19Z)/22:4(7Z,10Z,13Z,16Z)/22:5(7Z,10Z,13Z,16Z,19Z)); TG(22:5(7Z,10Z,13Z,16Z,19Z)/22:4(7Z,10Z,13Z,16Z)/22:6(4Z,7Z,10Z,13Z,16Z,19Z)); TG(22:5(7Z,10Z,13Z,16Z,19Z)/22:4(7Z,10Z,13Z,16Z)/O-18:0); TG(22:5(7Z,10Z,13Z,16Z,19Z)/22:5(4Z,7Z,10Z,13Z,16Z)/22:5(7Z,10Z,13Z,16Z,19Z)); TG(22:5(7Z,10Z,13Z,16Z,19Z)/22:5(4Z,7Z,10Z,13Z,16Z)/22:6(4Z,7Z,10Z,13Z,16Z,19Z)); TG(22:5(7Z,10Z,13Z,16Z,19Z)/22:5(4Z,7Z,10Z,13Z,16Z)/O-18:0); TG(22:5(7Z,10Z,13Z,16Z,19Z)/18:3(9Z,12Z,15Z)/O-18:0); TG(22:5(7Z,10Z,13Z,16Z,19Z)/18:4(6Z,9Z,12Z,15Z)/22:5(7Z,10Z,13Z,16Z,19Z)); TG(22:5(7Z,10Z,13Z,16Z,19Z)/18:4(6Z,9Z,12Z,15Z)/22:6(4Z,7Z,10Z,13Z,16Z,19Z)); TG(22:5(7Z,10Z,13Z,16Z,19Z)/18:4(6Z,9Z,12Z,15Z)/O-18:0); TG(22:5(7Z,10Z,13Z,16Z,19Z)/20:4(8Z,11Z,14Z,17Z)/22:5(7Z,10Z,13Z,16Z,19Z)); TG(22:5(7Z,10Z,13Z,16Z,19Z)/20:4(8Z,11Z,14Z,17Z)/22:6(4Z,7Z,10Z,13Z,16Z,19Z)); TG(22:5(7Z,10Z,13Z,16Z,19Z)/20:4(8Z,11Z,14Z,17Z)/O-18:0); TG(22:5(7Z,10Z,13Z,16Z,19Z)/20:5(5Z,8Z,11Z,14Z,17Z)/O-18:0); TG(22:5(7Z,10Z,13Z,16Z,19Z)/22:5(7Z,10Z,13Z,16Z,19Z)/22:5(7Z,10Z,13Z,16Z,19Z)); TG(22:5(7Z,10Z,13Z,16Z,19Z)/22:5(7Z,10Z,13Z,16Z,19Z)/O-18:0); TG(22:5(7Z,10Z,13Z,16Z,19Z)/22:6(4Z,7Z,10Z,13Z,16Z,19Z)/22:5(7Z,10Z,13Z,16Z,19Z)); TG(22:5(7Z,10Z,13Z,16Z,19Z)/22:6(4Z,7Z,10Z,13Z,16Z,19Z)/22:6(4Z,7Z,10Z,13Z,16Z,19Z)); TG(22:5(7Z,10Z,13Z,16Z,19Z)/22:6(4Z,7Z,10Z,13Z,16Z,19Z)/O-18:0); TG(22:5(7Z,10Z,13Z,16Z,19Z)/O-18:0/22:5(7Z,10Z,13Z,16Z,19Z)); TG(22:5(7Z,10Z,13Z,16Z,19Z)/O-18:0/22:6(4Z,7Z,10Z,13Z,16Z,19Z)); TG(22:6(4Z,7Z,10Z,13Z,16Z,19Z)/14:0/22:6(4Z,7Z,10Z,13Z,16Z,19Z)); TG(22:6(4Z,7Z,10Z,13Z,16Z,19Z)/14:0/O-18:0); TG(22:6(4Z,7Z,10Z,13Z,16Z,19Z)/15:0/22:6(4Z,7Z,10Z,13Z,16Z,19Z)); TG(22:6(4Z,7Z,10Z,13Z,16Z,19Z)/15:0/O-18:0); TG(22:6(4Z,7Z,10Z,13Z,16Z,19Z)/16:0/22:6(4Z,7Z,10Z,13Z,16Z,19Z)); TG(22:6(4Z,7Z,10Z,13Z,16Z,19Z)/16:0/O-18:0); TG(22:6(4Z,7Z,10Z,13Z,16Z,19Z)/18:0/O-18:0); TG(22:6(4Z,7Z,10Z,13Z,16Z,19Z)/20:0/22:6(4Z,7Z,10Z,13Z,16Z,19Z)); TG(22:6(4Z,7Z,10Z,13Z,16Z,19Z)/20:0/O-18:0); TG(22:6(4Z,7Z,10Z,13Z,16Z,19Z)/22:0/22:6(4Z,7Z,10Z,13Z,16Z,19Z)); TG(22:6(4Z,7Z,10Z,13Z,16Z,19Z)/22:0/O-18:0); TG(22:6(4Z,7Z,10Z,13Z,16Z,19Z)/24:0/22:6(4Z,7Z,10Z,13Z,16Z,19Z)); TG(22:6(4Z,7Z,10Z,13Z,16Z,19Z)/24:0/O-18:0); TG(22:6(4Z,7Z,10Z,13Z,16Z,19Z)/14:1(9Z)/22:6(4Z,7Z,10Z,13Z,16Z,19Z)); TG(22:6(4Z,7Z,10Z,13Z,16Z,19Z)/14:1(9Z)/O-18:0); TG(22:6(4Z,7Z,10Z,13Z,16Z,19Z)/16:1(9Z)/O-18:0); TG(22:6(4Z,7Z,10Z,13Z,16Z,19Z)/18:1(11Z)/22:6(4Z,7Z,10Z,13Z,16Z,19Z)); TG(22:6(4Z,7Z,10Z,13Z,16Z,19Z)/18:1(11Z)/O-18:0); TG(22:6(4Z,7Z,10Z,13Z,16Z,19Z)/18:1(9Z)/22:6(4Z,7Z,10Z,13Z,16Z,19Z)); TG(22:6(4Z,7Z,10Z,13Z,16Z,19Z)/18:1(9Z)/O-18:0); TG(22:6(4Z,7Z,10Z,13Z,16Z,19Z)/20:1(11Z)/22:6(4Z,7Z,10Z,13Z,16Z,19Z)); TG(22:6(4Z,7Z,10Z,13Z,16Z,19Z)/20:1(11Z)/O-18:0); TG(22:6(4Z,7Z,10Z,13Z,16Z,19Z)/20:3(5Z,8Z,11Z)/22:6(4Z,7Z,10Z,13Z,16Z,19Z)); TG(22:6(4Z,7Z,10Z,13Z,16Z,19Z)/20:3(5Z,8Z,11Z)/O-18:0); TG(22:6(4Z,7Z,10Z,13Z,16Z,19Z)/22:1(13Z)/22:6(4Z,7Z,10Z,13Z,16Z,19Z)); TG(22:6(4Z,7Z,10Z,13Z,16Z,19Z)/22:1(13Z)/O-18:0); TG(22:6(4Z,7Z,10Z,13Z,16Z,19Z)/24:1(15Z)/22:6(4Z,7Z,10Z,13Z,16Z,19Z)); TG(22:6(4Z,7Z,10Z,13Z,16Z,19Z)/24:1(15Z)/O-18:0); TG(22:6(4Z,7Z,10Z,13Z,16Z,19Z)/18:2(9Z,12Z)/O-18:0); TG(22:6(4Z,7Z,10Z,13Z,16Z,19Z)/18:3(6Z,9Z,12Z)/22:6(4Z,7Z,10Z,13Z,16Z,19Z)); TG(22:6(4Z,7Z,10Z,13Z,16Z,19Z)/18:3(6Z,9Z,12Z)/O-18:0); TG(22:6(4Z,7Z,10Z,13Z,16Z,19Z)/20:2n6/22:6(4Z,7Z,10Z,13Z,16Z,19Z)); TG(22:6(4Z,7Z,10Z,13Z,16Z,19Z)/20:2n6/O-18:0); TG(22:6(4Z,7Z,10Z,13Z,16Z,19Z)/20:3n6/22:6(4Z,7Z,10Z,13Z,16Z,19Z)); TG(22:6(4Z,7Z,10Z,13Z,16Z,19Z)/20:3n6/O-18:0); TG(22:6(4Z,7Z,10Z,13Z,16Z,19Z)/20:4(5Z,8Z,11Z,14Z)/O-18:0); TG(22:6(4Z,7Z,10Z,13Z,16Z,19Z)/22:2(13Z,16Z)/22:6(4Z,7Z,10Z,13Z,16Z,19Z)); TG(22:6(4Z,7Z,10Z,13Z,16Z,19Z)/22:2(13Z,16Z)/O-18:0); TG(22:6(4Z,7Z,10Z,13Z,16Z,19Z)/22:4(7Z,10Z,13Z,16Z)/22:6(4Z,7Z,10Z,13Z,16Z,19Z)); TG(22:6(4Z,7Z,10Z,13Z,16Z,19Z)/22:4(7Z,10Z,13Z,16Z)/O-18:0); TG(22:6(4Z,7Z,10Z,13Z,16Z,19Z)/22:5(4Z,7Z,10Z,13Z,16Z)/22:6(4Z,7Z,10Z,13Z,16Z,19Z)); TG(22:6(4Z,7Z,10Z,13Z,16Z,19Z)/22:5(4Z,7Z,10Z,13Z,16Z)/O-18:0); TG(22:6(4Z,7Z,10Z,13Z,16Z,19Z)/18:3(9Z,12Z,15Z)/O-18:0); TG(22:6(4Z,7Z,10Z,13Z,16Z,19Z)/18:4(6Z,9Z,12Z,15Z)/22:6(4Z,7Z,10Z,13Z,16Z,19Z)); TG(22:6(4Z,7Z,10Z,13Z,16Z,19Z)/18:4(6Z,9Z,12Z,15Z)/O-18:0); TG(22:6(4Z,7Z,10Z,13Z,16Z,19Z)/20:4(8Z,11Z,14Z,17Z)/22:6(4Z,7Z,10Z,13Z,16Z,19Z)); TG(22:6(4Z,7Z,10Z,13Z,16Z,19Z)/20:4(8Z,11Z,14Z,17Z)/O-18:0); TG(22:6(4Z,7Z,10Z,13Z,16Z,19Z)/20:5(5Z,8Z,11Z,14Z,17Z)/O-18:0); TG(22:6(4Z,7Z,10Z,13Z,16Z,19Z)/22:5(7Z,10Z,13Z,16Z,19Z)/O-18:0); TG(22:6(4Z,7Z,10Z,13Z,16Z,19Z)/22:6(4Z,7Z,10Z,13Z,16Z,19Z)/O-18:0); TG(22:6(4Z,7Z,10Z,13Z,16Z,19Z)/O-18:0/22:6(4Z,7Z,10Z,13Z,16Z,19Z))

Pathways:
Acylcarnitine (13Z,16Z)-Hexacosa-13,16-dienoylcarnitine (SMP0123313); Acylcarnitine (17Z)-Hexacos-17-enoylcarnitine (SMP0123312); Acylcarnitine (2S,3R)-3-Hydroxy-2-methylbutanoylcarnitine (SMP0123317); Acylcarnitine (7Z,9Z,12Z,15Z,18Z,21Z)-tetracosa-7,9,12,15,18,21-hexaenoylcarnitine (SMP0123309); Acylcarnitine 3-Hydroxydecanoylcarnitine (SMP0123308); Acylcarnitine Heptacosanoylcarnitine (SMP0123314); Acylcarnitine Hexacosanoylcarnitine (SMP0123311); Acylcarnitine Nonacosanoylcarnitine (SMP0123316); Acylcarnitine Octacosanoylcarnitine (SMP0123315); Acylcarnitine Pentacosanoylcarnitine (SMP0123310); Adrenoleukodystrophy, X-linked (SMP00516); Biosynthesis of unsaturated fatty acids (map01040); Carnitine palmitoyl transferase deficiency (I) (SMP00538); Carnitine palmitoyl transferase deficiency (II) (SMP00541); Carnitine-acylcarnitine translocase deficiency (SMP00517); Ethylmalonic Encephalopathy (SMP00181); fatty acid beta-oxidation; Fatty acid Metabolism (SMP00051); fatty acid metabolism; Glutaric Aciduria Type I (SMP00185); Long chain acyl-CoA dehydrogenase deficiency (LCAD) (SMP00539); Medium chain acyl-coa dehydrogenase deficiency (MCAD) (SMP00542); Mitochondrial Beta-Oxidation of Long Chain Saturated Fatty Acids (SMP00482); Oxidation of Branched Chain Fatty Acids (SMP00030); PPAR signaling pathway (map03320); Short Chain Acyl CoA Dehydrogenase Deficiency (SCAD Deficiency) (SMP00235); Trifunctional protein deficiency (SMP00545); Very-long-chain acyl coa dehydrogenase deficiency (VLCAD) (SMP00540)

Gene Ontology:
Biological process: fatty acid beta-oxidation; regulation of fatty acid oxidation; carnitine shuttle
Cellular component: nucleolus; mitochondrial inner membrane
Function: catalytic activity; transferase activity; transferase activity, transferring acyl groups; transferase activity, transferring acyl groups other than amino-acyl groups; acyltransferase activity
Molecular function: carnitine O-palmitoyltransferase activity

References:
PMID 14702039, PMID 15489334, PMID 16710414, PMID 19608861, PMID 1988962, PMID 1961767, PMID 7711730, PMID 2174799, PMID 1528846, PMID 8358442, PMID 8651281, PMID 9600456, PMID 9758712, PMID 10090476, PMID 11477613, PMID 14605500, PMID 14615409, PMID 15622536